Pathway: Two-component system - Wolbachia endosymbiont of Cruorifilaria tuberocauda
KEGG pathway wet02020
Organism: Wolbachia endosymbiont of Cruorifilaria tuberocauda (Prokaryotes > Bacteria > Alphaproteobacteria > Wolbachia)
The steps and any description are KEGG's general ones. This genome's genes are matched to them by orthology.
Class: Environmental Information Processing > Signal transduction

Interactions and regulation (reference wiring, genes placed by orthology)
  GOY13_02415 [pleD] is linked to 3',5'-Cyclic diGMP (relation type not given).

Genes
  GOY13_01445: phosphate ABC transporter substrate-binding protein [K02040]
  GOY13_01860: Do family serine endopeptidase [K04771; EC 3.4.21.107]
  GOY13_03305: heme
  dnaA (GOY13_01620): chromosomal replication initiator protein DnaA [K02313]
  GOY13_01615: glutamine synthetase [K01915; EC 6.3.1.2]
  GOY13_02415: PleD family two-component system response regulator [K02488; EC 2.7.7.65]
  petA (GOY13_00905): ubiquinol-cytochrome c reductase iron-sulfur subunit [K00411; EC 7.1.1.8]
  GOY13_01680: cytochrome b [K00412]
  GOY13_01675: cytochrome c1 [K00413]
  GOY13_00035: c-type cytochrome [K08738]
  GOY13_03250: hypothetical protein [K12340]
